A KEGG organism pathway
Organism: Mycobacterium leprae Br4923 (Prokaryotes > Bacteria > Actinomycetota > Mycobacterium)
Derived from the reference map by orthology, which does not show that the pathway is active here.
Only part of this genome's gene assignments is listed here.

[Reaction sequence 1]
Step 1: Very-long-chain acyl-CoA => Very-long-chain alpha-carboxyacyl-CoA. ATP + Very-long-chain acyl-CoA + HCO3- <=> ADP + Orthophosphate + Very-long-chain alpha-carboxyacyl-CoA (R13256, EC 6.4.1.-). Catalysed by acetyl-CoA/propionyl-CoA/long-chain acyl-CoA carboxylase, biotin carboxylase, biotin carboxyl carrier protein: bccA (MLBr00726); propionyl-CoA/long-chain acyl-CoA carboxylase carboxyl transferase subunit: accD5 (MLBr00731); acyl-CoA carboxylase epsilon subunit: MLBr00730.
Step 2: New starting compound: Meromycolic acid => Meromycoloyl-[acp Pks13]. ATP + Meromycolic acid + Acyl-carrier protein <=> AMP + Diphosphate + Meromycoloyl-[acp Pks13] (R13274, EC 6.2.1.-). Catalysed by fatty acyl-AMP ligase FadD32: fadD32 (MLBr00100).
Step 3: Meromycoloyl-[acp Pks13] + Very-long-chain alpha-carboxyacyl-CoA + alpha,alpha-Trehalose => Trehalose mycolic-beta-ketoester. Meromycoloyl-[acp] + Very-long-chain alpha-carboxyacyl-CoA + alpha,alpha-Trehalose <=> Trehalose mycolic-beta-ketoester + CoA + CO2 + Acyl-carrier protein (R13275). Catalysed by polyketide synthase 13: pks13 (MLBr00101).
Step 4: Trehalose mycolic-beta-ketoester => Trehalose monomycolate. Trehalose monomycolate + NADP+ <=> Trehalose mycolic-beta-ketoester + NADPH + H+ (R13276). Catalysed by mycolic acid reductase: MLBr00429.
Step 5: Trehalose monomycolate => Trehalose dimycolate. 2 Trehalose monomycolate <=> alpha,alpha-Trehalose + Trehalose dimycolate (R13277, EC 2.3.1.122). Catalysed by diacylglycerol O-acyltransferase / trehalose O-mycolyltransferase / mycolyltransferase Ag85: fbpA (MLBr00097), fbpB (MLBr02028), fbpC2 (MLBr02655).
Step 6: From the product of step 4: Trehalose monomycolate => mAGP. Trehalose monomycolate + AGP <=> alpha,alpha-Trehalose + mAGP (R13278, EC 2.3.1.-). Catalysed by diacylglycerol O-acyltransferase / trehalose O-mycolyltransferase / mycolyltransferase Ag85: fbpA, fbpB, fbpC2.
Step 7: From the product of step 4: Trehalose monomycolate + D-Glucose => Glucose monomycolate. Trehalose monomycolate + D-Glucose <=> alpha,alpha-Trehalose + Glucose monomycolate (R13280, EC 2.3.1.-). Catalysed by diacylglycerol O-acyltransferase / trehalose O-mycolyltransferase / mycolyltransferase Ag85: fbpA, fbpB, fbpC2.

[Reaction sequence 2 (genes listed for only part of it)]
Step 1: Acetyl-CoA => Malonyl-CoA. ATP + Acetyl-CoA + HCO3- <=> ADP + Orthophosphate + Malonyl-CoA (R00742, EC 6.4.1.2). Catalysed by acetyl-CoA/propionyl-CoA/long-chain acyl-CoA carboxylase, biotin carboxylase, biotin carboxyl carrier protein: bccA; acetyl-CoA/propionyl-CoA carboxylase carboxyl transferase subunit: MLBr01657.
Step 2: Malonyl-CoA + Acyl-carrier protein => Malonyl-[acyl-carrier protein]. Malonyl-CoA + Acyl-carrier protein <=> CoA + Malonyl-[acyl-carrier protein] (R01626, EC 2.3.1.39, 2.3.1.-). Catalysed by [acyl-carrier-protein] S-malonyltransferase: fabD (MLBr01653); fatty acid synthase, bacteria type: fas (MLBr01191).
Step 3: Long-chain acyl-CoA + Malonyl-[acyl-carrier protein] => Long-chain 3-oxoacyl-[acyl-carrier protein]. Reaction R13257.
Step 4: From the product of step 2: Long-chain acyl-[acyl-carrier protein] + Malonyl-[acyl-carrier protein] => Long-chain 3-oxoacyl-[acyl-carrier protein]. Long-chain acyl-[acyl-carrier protein] + Malonyl-[acyl-carrier protein] <=> Long-chain 3-oxoacyl-[acyl-carrier protein] + CO2 + Acyl-carrier protein (R13258, EC 2.3.1.293). Catalysed by meromycolic acid 3-oxoacyl-[acyl-carrier protein] synthase I: kasA (MLBr01655).
Step 5: Long-chain 3-oxoacyl-[acyl-carrier protein] => Long-chain (3R)-3-hydroxyacyl-[acyl-carrier protein]. Long-chain (3R)-3-hydroxyacyl-[acyl-carrier protein] + NADP+ <=> Long-chain 3-oxoacyl-[acyl-carrier protein] + NADPH + H+ (R13259, EC 1.1.1.-). Catalysed by meromycolic acid 3-oxoacyl-[acyl-carrier protein] reductase: fabG1 (MLBr01807).
Step 6: Long-chain (3R)-3-hydroxyacyl-[acyl-carrier protein] => Long-chain trans-2-enoyl-[acyl-carrier protein]. Long-chain (3R)-3-hydroxyacyl-[acyl-carrier protein] <=> Long-chain trans-2-enoyl-[acyl-carrier protein] + H2O (R13260, EC 4.2.1.-). Catalysed by meromycolic acid (3R)-3-hydroxyacyl-[acyl-carrier protein] dehydratase HadA: MLBr01910; meromycolic acid (3R)-3-hydroxyacyl-[acyl-carrier protein] dehydratase HadB: MLBr01909.
Step 7: Long-chain trans-2-enoyl-[acyl-carrier protein] => Long-chain acyl-[acyl-carrier protein]. Long-chain acyl-[acyl-carrier protein] + NAD+ <=> Long-chain trans-2-enoyl-[acyl-carrier protein] + NADH + H+ (R13261, EC 1.3.1.118). Catalysed by meromycolic acid enoyl-[acyl-carrier protein] reductase: inhA (MLBr01806).
Step 8: From the product of step 2: Very-long-chain acyl-[acyl-carrier protein] + Malonyl-[acyl-carrier protein] => Very-long-chain 3-oxoacyl-[acyl-carrier protein]. Very-long-chain acyl-[acyl-carrier protein] + Malonyl-[acyl-carrier protein] <=> Very-long-chain 3-oxoacyl-[acyl-carrier protein] + CO2 + Acyl-carrier protein (R13262, EC 2.3.1.293). Catalysed by meromycolic acid 3-oxoacyl-[acyl-carrier protein] synthase I: kasA.
Step 9: Very-long-chain 3-oxoacyl-[acyl-carrier protein] => Very-long-chain (3R)-3-hydroxyacyl-[acyl-carrier protein]. Very-long-chain (3R)-3-hydroxyacyl-[acyl-carrier protein] + NADP+ <=> Very-long-chain 3-oxoacyl-[acyl-carrier protein] + NADPH + H+ (R13263, EC 1.1.1.-). Catalysed by meromycolic acid 3-oxoacyl-[acyl-carrier protein] reductase: fabG1.
Step 10: Very-long-chain (3R)-3-hydroxyacyl-[acyl-carrier protein] => Very-long-chain trans-2-enoyl-[acyl-carrier protein]. Very-long-chain (3R)-3-hydroxyacyl-[acyl-carrier protein] <=> Very-long-chain trans-2-enoyl-[acyl-carrier protein] + H2O (R13264, EC 4.2.1.-). Catalysed by meromycolic acid (3R)-3-hydroxyacyl-[acyl-carrier protein] dehydratase HadA: MLBr01910; meromycolic acid (3R)-3-hydroxyacyl-[acyl-carrier protein] dehydratase HadB: MLBr01909.
Step 11: Very-long-chain trans-2-enoyl-[acyl-carrier protein] => Very-long-chain acyl-[acyl-carrier protein]. Very-long-chain acyl-[acyl-carrier protein] + NAD+ <=> Very-long-chain trans-2-enoyl-[acyl-carrier protein] + NADH + H+ (R13265, EC 1.3.1.118). Catalysed by meromycolic acid enoyl-[acyl-carrier protein] reductase: inhA.
Step 12: From the product of step 2: Ultra-long-chain mono-unsaturated acyl-[acyl-carrier protein] + Malonyl-[acyl-carrier protein] => Ultra-long-chain mono-unsaturated 3-oxo-fatty acyl-[acyl-carrier protein]. Ultra-long-chain mono-unsaturated acyl-[acyl-carrier protein] + Malonyl-[acyl-carrier protein] <=> Ultra-long-chain mono-unsaturated 3-oxo-fatty acyl-[acyl-carrier protein] + CO2 + Acyl-carrier protein (R13266, EC 2.3.1.293). Catalysed by meromycolic acid 3-oxoacyl-[acyl-carrier protein] synthase I: kasA.
Step 13: Ultra-long-chain mono-unsaturated 3-oxo-fatty acyl-[acyl-carrier protein] => Ultra-long-chain mono-unsaturated (3R)-3-hydroxyacyl-[acyl-carrier protein]. Ultra-long-chain mono-unsaturated (3R)-3-hydroxyacyl-[acyl-carrier protein] + NADP+ <=> Ultra-long-chain mono-unsaturated 3-oxo-fatty acyl-[acyl-carrier protein] + NADPH + H+ (R13267, EC 1.1.1.-). Catalysed by meromycolic acid 3-oxoacyl-[acyl-carrier protein] reductase: fabG1.
Step 14: Ultra-long-chain mono-unsaturated (3R)-3-hydroxyacyl-[acyl-carrier protein] => Ultra-long-chain mono-unsaturated trans-2-enoyl-[acyl-carrier protein]. Ultra-long-chain mono-unsaturated (3R)-3-hydroxyacyl-[acyl-carrier protein] <=> Ultra-long-chain mono-unsaturated trans-2-enoyl-[acyl-carrier protein] + H2O (R13268, EC 4.2.1.-). Catalysed by meromycolic acid (3R)-3-hydroxyacyl-[acyl-carrier protein] dehydratase HadA: MLBr01910; meromycolic acid (3R)-3-hydroxyacyl-[acyl-carrier protein] dehydratase HadB: MLBr01909.
Step 15: Ultra-long-chain mono-unsaturated trans-2-enoyl-[acyl-carrier protein] => Ultra-long-chain mono-unsaturated acyl-[acyl-carrier protein]. Ultra-long-chain mono-unsaturated acyl-[acyl-carrier protein] + NAD+ <=> Ultra-long-chain mono-unsaturated trans-2-enoyl-[acyl-carrier protein] + NADH + H+ (R13269, EC 1.3.1.118). Catalysed by meromycolic acid enoyl-[acyl-carrier protein] reductase: inhA.
Step 16: From the product of step 2: Ultra-long-chain di-unsaturated acyl-[acyl-carrier protein] + Malonyl-[acyl-carrier protein] => Ultra-long-chain di-unsaturated 3-oxo-fatty acyl-[acyl-carrier protein]. Ultra-long-chain di-unsaturated acyl-[acyl-carrier protein] + Malonyl-[acyl-carrier protein] <=> Ultra-long-chain di-unsaturated 3-oxo-fatty acyl-[acyl-carrier protein] + CO2 + Acyl-carrier protein (R13270, EC 2.3.1.294). Catalysed by meromycolic acid 3-oxoacyl-[acyl-carrier protein] synthase II: kasB (MLBr01656).
Step 17: Ultra-long-chain di-unsaturated 3-oxo-fatty acyl-[acyl-carrier protein] => Ultra-long-chain di-unsaturated (3R)-3-hydroxyacyl-[acyl-carrier protein]. Ultra-long-chain di-unsaturated (3R)-3-hydroxyacyl-[acyl-carrier protein] + NADP+ <=> Ultra-long-chain di-unsaturated 3-oxo-fatty acyl-[acyl-carrier protein] + NADPH + H+ (R13271, EC 1.1.1.-). Catalysed by meromycolic acid 3-oxoacyl-[acyl-carrier protein] reductase: fabG1.
Step 18: Ultra-long-chain di-unsaturated (3R)-3-hydroxyacyl-[acyl-carrier protein] => Ultra-long-chain di-unsaturated trans-2-enoyl-[acyl-carrier protein]. Ultra-long-chain di-unsaturated (3R)-3-hydroxyacyl-[acyl-carrier protein] <=> Ultra-long-chain di-unsaturated trans-2-enoyl-[acyl-carrier protein] + H2O (R13272, EC 4.2.1.-). Catalysed by meromycolic acid (3R)-3-hydroxyacyl-[acyl-carrier protein] dehydratase HadB: MLBr01909; meromycolic acid (3R)-3-hydroxyacyl-[acyl-carrier protein] dehydratase HadC: MLBr01908; meromycolic acid (3R)-3-hydroxyacyl-[acyl-carrier protein] dehydratase HadD: MLBr02425.
Step 19: Ultra-long-chain di-unsaturated trans-2-enoyl-[acyl-carrier protein] => Ultra-long-chain di-unsaturated acyl-[acyl-carrier protein]. Ultra-long-chain di-unsaturated acyl-[acyl-carrier protein] + NAD+ <=> Ultra-long-chain di-unsaturated trans-2-enoyl-[acyl-carrier protein] + NADH + H+ (R13273, EC 1.3.1.118). Catalysed by meromycolic acid enoyl-[acyl-carrier protein] reductase: inhA.

[Further reactions]
* Apo-[acyl-carrier protein] => Acyl-carrier protein. CoA + Apo-[acyl-carrier protein] <=> Adenosine 3',5'-bisphosphate + Acyl-carrier protein (R01625, EC 2.7.8.7). Catalysed by holo-[acyl-carrier protein] synthase: acpS (MLBr01192); enterobactin synthetase component D / holo-[acyl-carrier protein] synthase: MLBr01547.

[Other genes on the map]
* desA1 (MLBr02185): acyl-[acyl-carrier protein] desaturase [K03921; EC 1.14.19.2, 1.14.19.11, 1.14.19.26]
* desA2 (MLBr01952): acyl-[acyl-carrier protein] desaturase [K03922; EC 1.14.19.2, 1.14.19.-]
* umaA2 (MLBr02459): cyclopropane mycolic acid synthase PcaA [K26591]
* mmaA4 (MLBr01903): hydroxy mycolic acid synthase MmaA4 [K26592]
* cmaA2 (MLBr02426): cyclopropane mycolic acid synthase CmaA2 [K26596]

The pathway described above: Mycolic acid biosynthesis - Mycobacterium leprae Br4923
KEGG pathway mlb00074
Class: Metabolism > Lipid metabolism

[Modules complete in this genome]
* Mycolic acid biosynthesis, meromycolic acid + alpha-carboxyacyl-CoA + trehalose => TMM => TDM/mAGP/GMM (M00887)
